reductive monocarboxylic acid cycle in an organism or community that the file does not name
Subsystem of ecoli_k12_genome (kshitijtandon/fisabio-gapseq-workshop), a genome-scale metabolic model of an organism or community that the file does not name. It holds 5 reactions and 2 genes.

1. propanoyl-CoA:formate C-propanoyltransferase (rxn04794_c0), EC 2.3.1.54
   CoA + 2-Oxobutyrate => Formate + Propionyl-CoA  (cytosol)
   Genes: NP_415423.1 or YP_026205.1
   KEGG R06987; MetaNetX MNXR102135

2. Acetyl-CoA:formate C-acetyltransferase (rxn00157_c0), EC 2.3.1.54
   Pyruvate + CoA => Acetyl-CoA + Formate  (cytosol)
   Genes: NP_415423.1 or YP_026205.1
   KEGG R00212; MetaNetX MNXR102514

3. pyruvate ferredoxin oxidoreductase (rxn05938_c0), EC 1.2.7.1
   H+ + CO2 + Acetyl-CoA + 2 Reducedferredoxin <=> Pyruvate + CoA + 2 Oxidizedferredoxin  (cytosol)

4. PDH2 (rxn10951_c0), EC 1.2.7.1, 1.2.7.2
   2 H+ + Pyruvate + CoA + FMN => CO2 + Acetyl-CoA + FMNH2  (cytosol)

5. 2-oxobutanoate:ferredoxin 2-oxidoreductase (CoA-propionylating) (rxn05940_c0), EC 1.2.7.1, 1.2.7.2
   CoA + 2-Oxobutyrate + 2 Oxidizedferredoxin => H+ + CO2 + Propionyl-CoA + 2 Reducedferredoxin  (cytosol)

Genes: NP_415423.1, YP_026205.1